One subsystem of SRR9205817.asm1 (Gibbons-Lab/2021_microbiome_course_data), a genome-scale metabolic model of an organism or community that the file does not name: 17 reactions and 15 genes.
The model file names no subsystems; reactions are grouped by the subsystem or pathway that their identifiers have in BiGG, VMH, KEGG or MetaCyc, so a group may be only a fragment of its pathway.

- Acetaldehyde + Acetyl-CoA + H+ + NADH ⇌ S-acetoin + CoA + NAD+ in the cytosol. AAAN, encoded by k141_101_19 and k141_101_22.
- Butanol + NADP+ → Butanal + H+ + NADPH in the cytosol. Alcohol dehydrogenase (butanol) NADP depnedent (EC 1.1.1.-, 1.1.1.1, 1.1.1.188, 1.1.1.2, 1.1.1.21), encoded by k141_130_94.
- Butanal + H+ + NADH ⇌ 1-Butanol + NAD+ in the cytosol. Butanol synthase (EC 1.1.1.-), encoded by k141_130_22 or k141_130_94 or k141_27_24 or k141_34_24.
- Butanal + H+ + NADPH → 1-Butanol + NADP+ in the cytosol. Butanol synthase (NADPH) (EC 1.1.1.-, 1.1.1.1, 1.1.1.188, 1.1.1.2, 1.1.1.21), encoded by k141_130_94.
- (R)-3-Hydroxybutanoate + NAD+ ⇌ Acetoacetate + H+ + NADH in the cytosol. 3-HYDROXYBUTYRATE-DEHYDROGENASE-RXN (EC 1.1.1.30), encoded by k141_146_51.
- R R 2 3 Butanediol + NAD+ ⇌ R Acetoin + H+ + NADH in the cytosol. R R  butanediol dehydrogenase (EC 1.1.1.4), encoded by k141_146_51 or k141_99_35.
- R Acetoin + NAD+ → Diacetyl + H+ + NADH in the cytosol. Acetoin dehydrogenase (EC 1.1.1.303), encoded by k141_146_51.
- Diacetyl + NADH + H+ → R Acetoin + NAD+ in the cytosol. ACTD_1, encoded by k141_66_15.
- R Acetoin + NADP+ → Diacetyl + H+ + NADPH in the cytosol. Acetoin dehydrogenase, encoded by k141_146_51.
- Diacetyl + NADH + H+ → S-acetoin + NAD+ in the cytosol. SAOR, encoded by k141_66_15.
- ATP + Butyrate (n-C4:0) ⇌ ADP + Butanoyl phosphate in the cytosol. Butyrate kinase (EC 2.7.2.7), encoded by k141_90_3.
- Butanoyl-CoA + Phosphate ⇌ Butanoyl phosphate + CoA in the cytosol. Phosphate butyryltransferase (EC 2.3.1.19), encoded by k141_57_22 or k141_90_4.
- CO2 + H2O ⇌ H+ + Bicarbonate in the cytosol. HCO3 equilibration reaction (EC 4.2.1.1), encoded by k141_48_110 or k141_82_18 (can also be spontaneous).
- Crotonoyl-CoA + H+ + NADPH → Butanoyl-CoA + NADP+ in the cytosol. T2ECR, encoded by k141_77_24.
- Butanoyl-CoA + H+ + NADPH → Butanal + CoA + NADP+ in the cytosol. BNOCA, encoded by k141_130_94.
- Butanoyl-CoA + H+ + NADH → Butanal + CoA + NAD+ in the cytosol. Butyryl-coA reductase (NADH) (EC 1.2.1.10, 1.2.1.57, 1.2.1.87), encoded by k141_130_94.
- 4 H+ + Vinylacetyl-CoA ⇌ Crotonyl-CoA in the cytosol. VACOAI_2, no gene assigned.

Subsystem: Butanoate metabolism